Cardiolipin Biosynthesis CL(i-12:0/i-15:0/a-21:0/i-20:0) (SMP0052118, PW053026)

Organism: Homo sapiens
Category: Disease

Summary:
Cardiolipin (CL) is an important component of the inner mitochondrial membrane where it constitutes about 20% of the total lipid composition. It is essential for the optimal function of numerous enzymes that are involved in mitochondrial energy metabolism. (Wikipedia) Cardiolipin biosynthesis occurs mainly in the mitochondria, but there also exists an alternative synthesis route for CDP-diacylglycerol that takes place in the endoplasmic reticulum. This second route may supplement this pathway. All membrane-localized enzymes are coloured dark green in the image. First, dihydroxyacetone phosphate (or glycerone phosphate) from glycolysis is used by the cytosolic enzyme glycerol-3-phosphate dehydrogenase [NAD(+)] to synthesize sn-glycerol 3-phosphate. Second, the mitochondrial outer membrane enzyme glycerol-3-phosphate acyltransferase esterifies an acyl-group to the sn-1 position of sn-glycerol 3-phosphate to form 1-acyl-sn-glycerol 3-phosphate (lysophosphatidic acid or LPA). Third, the enzyme 1-acyl-sn-glycerol-3-phosphate acyltransferase converts LPA into phosphatidic acid (PA or 1,2-diacyl-sn-glycerol 3-phosphate) by esterifying an acyl-group to the sn-2 position of the glycerol backbone. PA is then transferred to the inner mitochondrial membrane to continue cardiolipin synthesis. Fourth, magnesium-dependent phosphatidate cytidylyltransferase catalyzes the conversion of PA into CDP-diacylglycerol. Fifth, CDP-diacylglycerol--glycerol-3-phosphate 3-phosphatidyltransferase synthesizes phosphatidylglycerophosphate (PGP). Sixth, phosphatidylglycerophosphatase and protein-tyrosine phosphatase dephosphorylates PGP to form phosphatidylglycerol (PG). Last, cardiolipin synthase catalyzes the synthesis of cardiolipin by transferring a phosphatidyl group from a second CDP-diacylglycerol to PG. It requires a divalent metal cation cofactor. Newly synthesized cardiolipins undergo remodeling, a process carried out by the enzyme tafazzin. A mutated tafazzin gene disrupts this post-synthetic remodeling and causes Barth syndrome (BTHS), an X-linked human disease (PMID: 16973164). BTHS patients seem to lack acyl specificity and consequently, many potential cardiolipin species can exist (PMID: 16226238).

Reactions:
1. NADH + Dihydroxyacetone phosphate + Hydrogen Ion => NAD + Glycerol 3-phosphate; catalyst: Glycerol-3-phosphate dehydrogenase [NAD(+)], cytoplasmic (GPD1)
2. Isododecanoyl-CoA + Glycerol 3-phosphate => Coenzyme A + LPA(i-12:0/0:0); catalyst: Glycerol-3-phosphate acyltransferase 1, mitochondrial (GPAM)
3. LPA(i-12:0/0:0) + Isopentadecanoyl-CoA => Coenzyme A + PA(i-12:0/i-15:0); catalyst: 1-acyl-sn-glycerol-3-phosphate acyltransferase epsilon (AGPAT5)
4. Cytidine triphosphate + PA(i-12:0/i-15:0) => Pyrophosphate + CDP-DG(i-12:0/i-15:0); catalyst: Phosphatidate cytidylyltransferase 2 (CDS2); EC 2.7.7.41
5. Glycerol 3-phosphate + CDP-DG(i-12:0/i-15:0) => PGP(i-12:0/i-15:0) + Cytidine monophosphate; catalyst: CDP-diacylglycerol--glycerol-3-phosphate 3-phosphatidyltransferase, mitochondrial (PGS1); EC 2.7.8.5
6. PGP(i-12:0/i-15:0) + Water => PG(i-12:0/i-15:0) + Phosphate; catalyst: Phosphatidylglycerophosphatase and protein-tyrosine phosphatase 1 (PTPMT1)
7. CDP-DG(a-21:0/i-20:0) + PG(i-12:0/i-15:0) => Cytidine monophosphate + CL(i-12:0/i-15:0/a-21:0/i-20:0); catalyst: Cardiolipin synthase (CRLS1)

Linked pathways:
Glycolysis via Dihydroxyacetone phosphate

Proteins:
Phosphatidate cytidylyltransferase 2 (CDS2, O95674); Cardiolipin synthase (CRLS1, Q9UJA2); CDP-diacylglycerol--glycerol-3-phosphate 3-phosphatidyltransferase, mitochondrial (PGS1, Q32NB8); Glycerol-3-phosphate acyltransferase 1, mitochondrial (GPAM, Q9HCL2); Glycerol-3-phosphate dehydrogenase [NAD(+)], cytoplasmic (GPD1, P21695); Phosphatidylglycerophosphatase and protein-tyrosine phosphatase 1 (PTPMT1, Q8WUK0); 1-acyl-sn-glycerol-3-phosphate acyltransferase epsilon (AGPAT5, Q9NUQ2)

Metabolites:
CDP-DG(a-21:0/i-20:0); CDP-DG(i-12:0/i-15:0); CL(i-12:0/i-15:0/a-21:0/i-20:0); Coenzyme A; Cytidine monophosphate; Cytidine triphosphate; Dihydroxyacetone phosphate; Glycerol 3-phosphate; Hydrogen Ion; Isododecanoyl-CoA; Isopentadecanoyl-CoA; LPA(i-12:0/0:0); NAD; NADH; PA(i-12:0/i-15:0); PG(i-12:0/i-15:0); PGP(i-12:0/i-15:0); Phosphate; Pyrophosphate; Water

References:
PMID 16678169, PMID 21173190, PMID 22409430, PMID 18238778, PMID 16460752, PMID 24549054, PMID 7772607, PMID 14702039, PMID 17974005